One subsystem of Draft network from reut st, a genome-scale metabolic model of Ralstonia pseudosolanacearum GMI1000: 14 reactions and 11 genes.
The model file names no subsystems; reactions are grouped by the subsystem or pathway that their identifiers have in BiGG, VMH, KEGG or MetaCyc, so a group may be only a fragment of its pathway.

- Pyruvate + D Glyceraldehyde 3 phosphate + H → 1 Deoxy D xylulose 5 phosphate + CO2 in the cytosol. 1-deoxy-D-xylulose 5-phosphate synthase (EC 2.2.1.7), encoded by RSc2221.
- Nicotinamide adenine dinucleotide phosphate _reduced + H + 1 Deoxy D xylulose 5 phosphate → 2_C_methyl_D_erythritol 4_phosphate + NADP+ in the cytosol. 1-deoxy-D-xylulose reductoisomerase (EC 1.1.1.267), encoded by RSc1410.
- 2_C_methyl_D_erythritol 4_phosphate + CTP → Diphosphate + 4 Cytidine 5' diphospho 2 C methyl Derythritol in the cytosol. 2-C-methyl-Derythritol 4-phosphate cytidylyltransferase (EC 2.7.7.60), encoded by RSc1643.
- ATP + 4 Cytidine 5' diphospho 2 C methyl Derythritol → H + ADP + 2 phospho 4 cytidine 5' diphospho 2 C methyl D erythritol in the cytosol. 4-(cytidine 5'-diphospho)-2-Cmethyl-D-erythritol kinase (EC 2.7.1.148), encoded by RSc0396.
- 2 phospho 4 cytidine 5' diphospho 2 C methyl D erythritol → CMP + 2 C methyl D erythritol 2 4 cyclodiphosphate in the cytosol. 2-C-methyl-Derythritol 2,4-cyclodiphosphate synthase (EC 4.6.1.12), encoded by RSc1644.
- Nicotinamide adenine dinucleotide reduced + H + 2 C methyl D erythritol 2 4 cyclodiphosphate → H2O + NAD+ + 1_Hydroxy_2_methyl_2_butenyl 4_diphosphate in the cytosol. 2C-methyl-Derythritol 2,4 cyclodiphosphate dehydratase (EC 1.17.4.3), encoded by RSc1215.
- H + 1_Hydroxy_2_methyl_2_butenyl 4_diphosphate + Nicotinamide adenine dinucleotide reduced → H2O + NAD+ + Dimethylallyl_diphosphate in the cytosol. 1-hydroxy-2-methyl-2-(E)-butenyl 4-diphosphate reductase (dmpp) (EC 1.17.1.2), encoded by (RSc2442) or (no_ortholog).
- Isopentenyl_diphosphate + Dimethylallyl_diphosphate → Geranyl_diphosphate + H + Diphosphate in the cytosol. geranyltranstransferase (EC 2.5.1.10), encoded by RSc2222.
- Isopentenyl_diphosphate + Geranyl_diphosphate → Farnesyl_diphosphate + Diphosphate + H in the cytosol. geranyltranstransferase (EC 2.5.1.10), encoded by RSc2222.
- 5 Isopentenyl_diphosphate + Farnesyl_diphosphate → 5 H + all trans Octaprenyl diphosphate + 5 Diphosphate in the cytosol. Octaprenyl pyrophosphate synthase (EC 2.5.1.29), encoded by NOGPR.
- 2 Farnesyl_diphosphate → H + Diphosphate + Presqualene_diphosphate in the cytosol. farnesyl-diphosphate farnesyltransferase (EC 2.5.1.21), encoded by no_ortholog.
- Presqualene_diphosphate + Nicotinamide adenine dinucleotide phosphate _reduced → NADP+ + Diphosphate + Squalene in the cytosol. farnesyl-diphosphate farnesyltransferase (EC 2.5.1.21), encoded by no_ortholog.
- Nicotinamide adenine dinucleotide reduced + H + 1_Hydroxy_2_methyl_2_butenyl 4_diphosphate → Isopentenyl_diphosphate + NAD+ + H2O in the cytosol. 1-hydroxy-2-methyl-2-(E)-butenyl 4-diphosphate reductase (EC 1.17.1.2), encoded by (RSc2442) or (no_ortholog).
- all trans Hexaprenyl diphosphate + Isopentenyl_diphosphate → all trans Heptaprenyl diphosphate + H + Diphosphate in the cytosol. transhexaprenyltranstransferase (EC 2.5.1.30), encoded by RSc2823.

Subsystem: Biosynthesis of steroids